One subsystem of Path2Models BMID000000141546, a genome-scale metabolic model of Methanocaldococcus fervens (strain DSM 4213 / JCM 157852 / AG86): 18 reactions and 29 genes.
The model assigns no subsystems; reactions are grouped by the KEGG pathway of their KEGG reaction, so a group may be only a fragment of its pathway. Arrows are two-way because the pipeline did not curate directions.

- ATP + L-aspartate(1-) ⇌ 4-phosphonato-L-aspartic acid(2-) + ADP in the intracellular. ATP:L-aspartate 4-phosphotransferase (EC 2.7.2.4), encoded by MEFER_RS06875 [Mefer_1354] or MetaCyc_GHUI_433_MONOMER or MetaCyc_GHUI_709_MONOMER or MetaCyc_GHUI_1398_MONOMER. KEGG R00480.
- H(+) + 4-phosphonato-L-aspartic acid(2-) + NADPH ⇌ L-aspartate 4-semialdehyde + NADP(+) + phosphate in the intracellular. L-Aspartate-4-semialdehyde:NADP+ oxidoreductase (phosphorylating) (EC 1.2.1.11), encoded by asd [Mefer_0474] or MetaCyc_GHUI_484_MONOMER. KEGG R02291.
- H(+) + NADH(2-) + L-aspartate 4-semialdehyde ⇌ L-homoserine zwitterion + NAD(+) in the intracellular. L-Homoserine:NAD+ oxidoreductase (EC 1.1.1.3), encoded by MEFER_RS01570 [Mefer_0316]. KEGG R01773.
- H(+) + O-phosphonato-L-homoserine(2-) + ADP ⇌ ATP + L-homoserine zwitterion in the intracellular. ATP:L-homoserine O-phosphotransferase (EC 2.7.1.39), encoded by MEFER_RS00085 [Mefer_0018] or MetaCyc_GHUI_18_MONOMER. KEGG R01771.
- H(+) + L-aspartate 4-semialdehyde + NADPH ⇌ L-homoserine zwitterion + NADP(+) in the intracellular. L-homoserine:NADP+ oxidoreductase (EC 1.1.1.3), encoded by MEFER_RS01570 [Mefer_0316] or MetaCyc_GHUI_321_MONOMER. KEGG R01775.
- H(+) + NADH(2-) + 3-phospho-hydroxypyruvate ⇌ 3-phospho-D-glycerate + NAD(+) in the intracellular. 3-Phospho-D-glycerate:NAD+ 2-oxidoreductase (EC 1.1.1.95), encoded by serA [Mefer_0636] or MetaCyc_GHUI_649_MONOMER. KEGG R01513.
- 3-phospho-D-glycerate ⇌ 2-phospho-D-glycerate in the intracellular. 2-Phospho-D-glycerate 2,3-phosphomutase (EC 5.4.2.1, 5.4.2.4), encoded by MEFER_RS07630 [Mefer_1510] or MetaCyc_GHUI_1555_MONOMER. KEGG R01518.
- H(+) + 2-phospho-D-glycerate + ADP ⇌ D-glycerate + ATP in the intracellular. ATP:(R)-glycerate 2-phosphotransferase (EC 2.7.1.165, 2.7.1.31), encoded by MetaCyc_GHUI_1501_MONOMER. KEGG R08572.
- H(+) + NADH(2-) + lipoylprotein ⇌ dihydrolipoylprotein + NAD(+) in the intracellular. dihydrolipoylprotein:NAD+ oxidoreductase (EC 1.8.1.4), encoded by MEFER_RS01225 [Mefer_0246]. KEGG R03815.
- NH4(+) + dihydrolipoylprotein + (6R)-5,10-methylenetetrahydrofolate ⇌ (6S)-5,6,7,8-tetrahydrofolate + S(8)-aminomethyldihydrolipoylprotein in the intracellular. S-aminomethyldihydrolipoylprotein:(6S)-tetrahydrofolate aminomethyltransferase (ammonia-forming) (EC 2.1.2.10), encoded by glyA [Mefer_0958]. KEGG R04125.
- (6R)-5,10-methylenetetrahydrofolate + H2O + glycine ⇌ L-serine + (6S)-5,6,7,8-tetrahydrofolate in the intracellular. 5,10-Methylenetetrahydrofolate:glycine hydroxymethyltransferase (EC 2.1.2.1), encoded by glyA [Mefer_0958] or MetaCyc_GHUI_987_MONOMER. KEGG R00945.
- H2O + O-phospho-L-serine ⇌ L-serine + phosphate in the intracellular. O-phospho-L-serine phosphohydrolase (EC 3.1.3.2, 3.1.3.26, 3.1.3.3, 3.1.3.8), encoded by serB [Mefer_0829] or MetaCyc_GHUI_845_MONOMER. KEGG R00582.
- H(+) + CMP + 3-sn-phosphatidyl-L-serine ⇌ a CDP-diacylglycerol + L-serine in the intracellular. CDP-diacylglycerol:L-serine 3-phosphatidyltransferase (EC 2.7.8.8), encoded by pssA [Mefer_0273] or MetaCyc_GHUI_276_MONOMER. KEGG R01800.
- H2O + D-glyceraldehyde 3-phosphate + L-tryptophan zwitterion ⇌ L-serine + (1S,2R)-1-C-(indol-3-yl)glycerol 3-phosphate(2-) in the intracellular. L-serine hydro-lyase [adding 1-C-(indol-3-yl)glycerol 3-phosphate; L-tryptophan and glyceraldehyde-3-phosphate-forming] (EC 4.2.1.20), encoded by trpB [Mefer_1259] or trpA [Mefer_1260] or MetaCyc_GHUI_1301_MONOMER or MetaCyc_GHUI_1302_MONOMER. KEGG R02722.
- L-serine + glyoxylate ⇌ glycine + 3-hydroxypyruvate in the intracellular. L-Serine:glyoxylate aminotransferase (EC 2.6.1.45), encoded by glyA [Mefer_0958]. KEGG R00588.
- O-phosphonato-L-homoserine(2-) + H2O ⇌ L-threonine zwitterion + phosphate in the intracellular. O-phospho-L-homoserine phosphate-lyase (adding water;L-threonine-forming) (EC 4.2.3.1, 4.2.99.2), encoded by thrC [Mefer_0040] or MetaCyc_GHUI_40_MONOMER. KEGG R01466.
- homocysteine zwitterion + betaine ⇌ N,N-dimethylglycine zwitterion + L-methionine zwitterion in the intracellular. Trimethylaminoacetate:L-homosysteine S-methyltransferase (EC 2.1.1.5), encoded by MEFER_RS06200 [Mefer_1219]. KEGG R02821.
- 2-oxoglutarate + O-phospho-L-serine ⇌ 3-phospho-hydroxypyruvate + L-glutamate in the intracellular. 3-Phosphoserine:2-oxoglutarate aminotransferase (EC 2.6.1.52), no gene assigned. KEGG R04173.

Genes: MEFER_RS07630, MetaCyc_GHUI_1555_MONOMER, serA, MetaCyc_GHUI_649_MONOMER, MEFER_RS06875, MetaCyc_GHUI_433_MONOMER, MetaCyc_GHUI_709_MONOMER, MetaCyc_GHUI_1398_MONOMER, serB, MetaCyc_GHUI_845_MONOMER, glyA, MetaCyc_GHUI_987_MONOMER, thrC, MetaCyc_GHUI_40_MONOMER, asd, MetaCyc_GHUI_484_MONOMER, MEFER_RS00085, MetaCyc_GHUI_18_MONOMER, MEFER_RS01570, MetaCyc_GHUI_321_MONOMER, MEFER_RS01225, pssA, MetaCyc_GHUI_276_MONOMER, trpB, trpA, MetaCyc_GHUI_1301_MONOMER, MetaCyc_GHUI_1302_MONOMER, MEFER_RS06200, MetaCyc_GHUI_1501_MONOMER

Subsystem: Glycine, serine and threonine metabolism